One subsystem of PlantCoreMetabolism v1.3.0 (cropsinsilico/tissue-specific-FBA-models), a genome-scale metabolic model of an organism or community that the file does not name: 3 reactions and 18 genes.

- 0.12 CPD-406 + 0.88 CPD-406 + S-ADENOSYLMETHIONINE => 0.88 CPD-5441 + 0.12 CPD-5441 + ADENOSYL-HOMO-CYS in the cytoplasm. RXN-5642:NIL (EC 2.1.1.103), encoded by Glyma.18G299900 or Glyma.07G102700 or Glyma.05G246500.
- S-ADENOSYLMETHIONINE + 0.12 CPD-5441 + 0.88 CPD-5441 => 0.06 PHOSPHORYL-CHOLINE + 0.06 H+ + ADENOSYL-HOMO-CYS + 0.94 PHOSPHORYL-CHOLINE in the cytoplasm. RXN-5643:NIL (EC 2.1.1.103), encoded by Glyma.18G034800 or Glyma.10G006100 or Glyma.11G222800 or Glyma.07G102700 or Glyma.10G037900 or Glyma.03G164300 or Glyma.02G250400 or Glyma.20G209000 or Glyma.10G181400 or Glyma.19G165700 or Glyma.13G124400 or Glyma.08G048600 or Glyma.14G066200 or Glyma.05G246500 or Glyma.18G299900 or Glyma.02G002900.
- CDP-CHOLINE [mitochondrion] + 1,2-Diacyl-sn-glycerol [endoplasmic reticulum] => H+ [mitochondrion] + PHOSPHATIDYL-CHOLINE [endoplasmic reticulum] + CMP [mitochondrion]. RXN-5781:Diacylglycerol cholinephosphotransferase (EC 2.7.8.2), encoded by Glyma.12G081900 or Glyma.02G128300.

Genes: Glyma.18G299900, Glyma.07G102700, Glyma.05G246500, Glyma.18G034800, Glyma.10G006100, Glyma.11G222800, Glyma.10G037900, Glyma.03G164300, Glyma.02G250400, Glyma.20G209000, Glyma.10G181400, Glyma.19G165700, Glyma.13G124400, Glyma.08G048600, Glyma.14G066200, Glyma.02G002900, Glyma.12G081900, Glyma.02G128300

Subsystem: phosphatidylcholinebiosynthesisII